One subsystem of ijo1366_reduced (dmccloskey/SBaaS), a genome-scale metabolic model of Escherichia coli str. K-12 substr. MG1655: 11 reactions and 10 genes.

- H2O + Glycolaldehyde + NAD+ => NADH + Glycolate + 2 H+ in the cytoplasm. Glycolaldehyde dehydrogenase (EC 1.2.1.21), encoded by aldA.
- 5-Formyltetrahydrofolate + H+ => H2O + 5,10-Methenyltetrahydrofolate in the cytoplasm. Aminomethyltransferase (EC 2.1.2.10), encoded by fau.
- H2O + 5,10-Methenyltetrahydrofolate => 10-Formyltetrahydrofolate + H+ in the cytoplasm. methenyltetrahydrofolate cyclohydrolase (EC 1.5.1.15, 3.5.4.9), encoded by folD.
- H2O + 10-Formyltetrahydrofolate => 5,6,7,8-Tetrahydrofolate + Formate + H+ in the cytoplasm. formyltetrahydrofolate deformylase (EC 3.5.1.10), encoded by purU.
- 5,6,7,8-Tetrahydrofolate + Formate + ATP => Phosphate + ADP + 10-Formyltetrahydrofolate in the cytoplasm. formate-tetrahydrofolate ligase (EC 6.3.4.3), no gene assigned.
- 10-Formyltetrahydrofolate + H+ => H2O + 5,10-Methenyltetrahydrofolate in the cytoplasm. MTHFC_reverse, encoded by folD.
- H2O + 5,10-Methenyltetrahydrofolate => 5-Formyltetrahydrofolate + H+ in the cytoplasm. Tetrahydrofolate aminomethyltransferase (EC 2.1.2.10), encoded by glyA.
- 5,10-Methenyltetrahydrofolate + NADPH => NADP+ + 5,10-Methylenetetrahydrofolate in the cytoplasm. MTHFD_reverse, encoded by folD.
- NADP+ + 5,10-Methylenetetrahydrofolate => NADPH + 5,10-Methenyltetrahydrofolate in the cytoplasm. methylenetetrahydrofolate dehydrogenase (NADP) (EC 1.5.1.5), encoded by folD.
- NADH + 5,10-Methylenetetrahydrofolate + 2 H+ => 5-Methyltetrahydrofolate + NAD+ in the cytoplasm. 5,10-methylenetetrahydrofolate reductase (NADH) (EC 1.5.1.20), encoded by metF.
- 5,6,7,8-Tetrahydrofolate + Glycine + NAD+ => CO2 + 5,10-Methylenetetrahydrofolate + NADH + Ammonium in the cytoplasm. Glycine Cleavage System (EC 1.4.4.2, 1.8.1.4, 2.1.2.10), encoded by gcvH and gcvP and gcvT and lpd.

Genes: fau, purU, aldA, gcvH, gcvP, gcvT, lpd, folD, metF, glyA

Subsystem: Folate Metabolism